AGORA2 Staphylococcus aureus M0060: Citric acid cycle
Organism: Staphylococcus aureus M0060
21 reactions and 21 genes.

reaction | equation | compartment | EC | gene rule | PMID
aconitase (half-reaction A, Citrate hydro-lyase) | Citrate <-> cis-Aconitate + H2O | cytosol | 4.2.1.3 | unknown gene and UEY_RS14420 | -
aconitase (half-reaction B, Isocitrate hydro-lyase) | cis-Aconitate + H2O <-> Isocitrate | cytosol | 4.2.1.3 | UEY_RS14420 and unknown gene | -
isocitrate dehydrogenase NAD irreversible | Isocitrate + NAD+ -> 2-Oxoglutarate + CO2 + NADH | cytosol | - | - | -
2-oxoglutarate synthase (rev) | CO2 + Reduced ferredoxin + Succinyl-CoA <-> 2-Oxoglutarate + CoA + Oxidized ferredoxin + H+ | cytosol | 1.2.7.3 | UEY_RS14115 or UEY_RS14120 | -
2-oxoglutarate dehydrogenase | 2-Oxoglutarate + H+ + Thiamine diphosphate -> 3-Carboxy-1-hydroxypropyl-ThPP + CO2 | cytosol | 1.2.4.2 | 1157008.3.1940_12.peg or 1157008.3.1941_11.peg | -
3-Carboxy-1-hydroxypropyl-ThPP:lipoamide | 3-Carboxy-1-hydroxypropyl-ThPP + lipoamide <-> S-Succinyldihydrolipoamide + Thiamine diphosphate | cytosol | 1.2.4.2 | 1157008.3.1940_12.peg or 1157008.3.1941_11.peg | -
Isocitrate Dehydrogenase (NADP) | Isocitrate + NADP+ -> 2-Oxoglutarate + CO2 + NADPH | cytosol | 1.1.1.42 | 1157008.3.2246_7.peg | -
Oxaloacetate synthase, reversible | Citrate + CoA + H+ <-> Acetyl-CoA + H2O + Oxaloacetate | cytosol | 2.3.3.1, 2.3.3.3, 4.1.3.7 | 1157008.3.2247.peg | -
Malate Dehydrogenase | L-malate + NAD+ <-> H+ + NADH + Oxaloacetate | cytosol | 1.1.1.299, 1.1.1.37 | 1157008.3.791_38.peg | -
phosphoenolpyruvate carboxykinase | ATP + Oxaloacetate -> ADP + CO2 + Phosphoenolpyruvate | cytosol | 4.1.1.49 | 1157008.3.2338_20.peg | -
succinate dehyrdogenase | FADH2 + Ubiquinone-8 <-> FAD + Ubiquinol-8 | cytosol | 1.3.99.1 | (UEY_RS13400 and UEY_RS13405) or UEY_RS13395 | -
fumarate reductase | Fumarate + Ubiquinol-8 -> Ubiquinone-8 + Succinate | cytosol | 1.3.99.1 | - | -
succinate dehydrogenase | FAD + Succinate <-> FADH2 + Fumarate | cytosol | 1.3.5.2 | UEY_RS13395 and UEY_RS13400 and UEY_RS13405 | -
Fumarase | Fumarate + H2O <-> L-malate | cytosol | 4.2.1.2 | 1157008.3.2399_36.peg | -
(S)-Malate:FAD oxidoreductase, irreversible | FAD + L-malate -> FADH2 + Oxaloacetate | cytosol | - | UEY_RS05265 or UEY_RS06445 | -
Malate dehydrogenase (ubiquinone 8 as acceptor) | L-malate + Ubiquinone-8 -> Oxaloacetate + Ubiquinol-8 | cytosol | 1.1.5.4 | 1157008.3.224_40.peg | -
Malate dehydrogenase (menaquinone 8 as acceptor) | L-malate + Menaquinone 8 -> Menaquinol 8 + Oxaloacetate | cytosol | 1.1.5.4 | 1157008.3.224_40.peg | -
succinate dehydrogenase (irreversible) | Ubiquinone-8 + Succinate -> Fumarate + Ubiquinol-8 | cytosol | 1.3.5.2 | 1157008.3.1669_32.peg or 1157008.3.1670_27.peg or 1157008.3.1671_28.peg | -
succinate dehydrogenase (irreversible) (menaquinone8) | Menaquinone 8 + Succinate -> Fumarate + Menaquinol 8 | cytosol | - | 1157008.3.1669_32.peg or 1157008.3.1670_27.peg or 1157008.3.1671_28.peg | -
succinyl-CoA synthetase (ADP-forming) | ATP + CoA + Succinate <-> ADP + phosphate + Succinyl-CoA | cytosol | 6.2.1.5 | 1157008.3.1771_21.peg or 1157008.3.1772_20.peg | -
succinyl-CoA:enzyme N6-(dihydrolipoyl)lysine S-succinyltransferase, irreversible | dihydrolipoamide + Succinyl-CoA -> S-Succinyldihydrolipoamide + CoA | cytosol | - | 1157008.3.1940_12.peg or 1157008.3.1941_11.peg | -

Genes: 1157008.3.1940_12.peg, 1157008.3.1941_11.peg, UEY_RS14420, 1157008.3.2399_36.peg, 1157008.3.2246_7.peg, UEY_RS05265, UEY_RS06445, 1157008.3.791_38.peg, 1157008.3.224_40.peg, 1157008.3.2247.peg, UEY_RS14115, UEY_RS14120, 1157008.3.2338_20.peg, UEY_RS13395, UEY_RS13400, UEY_RS13405, 1157008.3.1669_32.peg, 1157008.3.1670_27.peg, 1157008.3.1671_28.peg, 1157008.3.1771_21.peg, 1157008.3.1772_20.peg